One subsystem of Suppl1_candida_albicans_GSMM (mohammadmirhakkak/Calbicans_LRhamnosus_EpithelialCells_Interaction), a genome-scale metabolic model of an organism or community that the file does not name: 11 reactions.
The model file names no subsystems; reactions are grouped by the subsystem or pathway that their identifiers have in BiGG, VMH, KEGG or MetaCyc, so a group may be only a fragment of its pathway.

- NADPH + 1-hydroxy-2-methyl-2-(E)-butenyl 4-diphosphate => H2O + NADP(+) + dimethylallyl diphosphate in the cytosol. dimethyallyl diphosphate:NADP+ oxidoreductase, no gene assigned.
- H2O + 2-trans,6-trans-farnesyl diphosphate <=> diphosphate + (2E,6E)-farnesol in the cytosol. trans,trans-Farnesyl-diphosphate diphosphohydrolase, no gene assigned.
- NADH + 1-hydroxy-2-methyl-2-(E)-butenyl 4-diphosphate => H2O + NAD(+) + isopentenyl diphosphate in the cytosol. 1-hydroxy-2-methyl-2-(E)-butenyl 4-diphosphate reductase (ipdp), no gene assigned.
- 7 isopentenyl diphosphate + (2Z,6E)-farnesyl diphosphate <=> 7 diphosphate + (2Z,6Z,10Z,14Z,18Z,22Z,26Z,30Z,34E)-Decaprenyl diphosphate in the cytosol. (2Z,6E)-farnesyl-diphosphate:isopentenyl-diphosphate farnesylcistransferase (adding 7 isopentenyl units), no gene assigned.
- 7 isopentenyl diphosphate + 2-trans,6-trans-farnesyl diphosphate <=> 7 diphosphate + all-trans-decaprenyl diphosphate in the cytosol. (2E,6E)-farnesyl-diphosphate:isopentenyl-diphosphate farnesyltranstransferase (adding 7 isopentenyl units), no gene assigned.
- 7 isopentenyl diphosphate + geranylgeranyl diphosphate <=> 7 diphosphate + tritrans,heptacis-Undecaprenyl diphosphate in the cytosol. geranylgeranyl-diphosphate:isopentenyl-diphosphate cistransferase (adding 7 isopentenyl units), no gene assigned.
- 8 isopentenyl diphosphate + 2-trans,6-trans-farnesyl diphosphate => 8 diphosphate + di-trans,octa-cis-undecaprenyl diphosphate in the cytosol. di-trans,poly-cis-Decaprenyl-diphosphate:isopentenyl-diphosphate, no gene assigned.
- 5 isopentenyl diphosphate + geranylgeranyl diphosphate <=> 5 diphosphate + all-trans-nonaprenyl diphosphate in the cytosol. geranylgeranyl-diphosphate:isopentenyl-diphosphate transtransferase (adding 5 isopentenyl units), no gene assigned.
- 2-trans,6-trans-farnesyl diphosphate + Protein C-terminal CAAX <=> diphosphate + S-Farnesyl protein in the cytosol. farnesyl-diphosphate:protein-cysteine farnesyltransferase, no gene assigned.
- 3 H2O + 2 S-Farnesyl protein <=> 3 peptide + 2 Protein C-terminal S-farnesyl-L-cysteine in the cytosol. CAAX protease, no gene assigned.
- S-adenosyl-L-methionine + Protein C-terminal S-farnesyl-L-cysteine <=> S-adenosyl-L-homocysteine + Protein C-terminal S-farnesyl-L-cysteine methyl ester in the cytosol. S-Adenosyl-L-methionine:protein-C-terminal-S-farnesyl-L-cysteine O-methyltransferase, no gene assigned.

Subsystem: Terpenoid backbone biosynthesis